Valine, leucine, and isoleucine metabolism in Enterococcus faecalis B1376
Subsystem of AGORA2 Enterococcus faecalis B1376, a genome-scale metabolic model of Enterococcus faecalis B1376, version 2.01. It holds 14 reactions and 7 genes.

1. (S)-2-methylbutanoyl-CoA:enzyme N6-(dihydrolipoyl)lysine S-(2-methylbutanoyl)transferase, EC 2.3.1.168
   2-methylbutanoyl-CoA(4-) + dihydrolipoamide <-> S-(2-Methylbutanoyl)-dihydrolipoamide + CoA  (cytosol)
   Genes: QAK_RS07055

2. 3-methylbutanoyl-CoA:enzyme N6-(dihydrolipoyl)lysine, EC 2.3.1.168
   dihydrolipoamide + Isovaleryl-CoA <-> S-(2-Methylbutanoyl)-dihydrolipoamide + CoA  (cytosol)
   Genes: QAK_RS07055

3. LPAMMBT2, EC 1.2.4.4
   2-Methyl-1-hydroxybutyl-TPP + lipoamide <-> S-(2-Methylbutanoyl)-dihydrolipoamide + Thiamine diphosphate  (cytosol)
   Genes: QAK_RS07065 and QAK_RS07060

4. Branched-chain alpha-keto acid dehydrogenase, E1 component, beta subunit (EC 1.2.4.4)
   3-methyl-2-oxobutanoate + H+ + Thiamine diphosphate -> 2-Methyl-1-hydroxypropyl-TPP + CO2  (cytosol)
   Genes: QAK_RS07060 and QAK_RS07065

5. LPAMMPT, EC 1.2.4.4
   2-Methyl-1-hydroxypropyl-TPP + lipoamide <-> S-(2-Methylpropanoyl)-dihydrolipoamide + Thiamine diphosphate  (cytosol)
   Genes: QAK_RS07065 and QAK_RS07060

6. 2-methylpropanoyl-coa[c]:enzyme N6-(dihydrolipoyl)lysine, EC 2.3.1.168
   dihydrolipoamide + isobutyryl-CoA(4-) <-> S-(2-Methylpropanoyl)-dihydrolipoamide + CoA  (cytosol)
   Genes: QAK_RS07055

7. 3 methyl 2 oxopentanoate decarboxylase, EC 1.2.4.4
   3-methyl-2-oxopentanoate + H+ + Thiamine diphosphate -> 2-Methyl-1-hydroxybutyl-TPP + CO2  (cytosol)
   Genes: QAK_RS07060 and QAK_RS07065

8. 4-methyl-2-oxopentanoate decarboxylase, EC 1.2.4.4
   4-methyl-2-oxopentanoate + H+ + Thiamine diphosphate -> 3-Methyl-1-hydroxybutyl-TPP + CO2  (cytosol)
   Genes: QAK_RS07065 and QAK_RS07060

9. LPAMMBT, EC 1.2.4.4
   3-Methyl-1-hydroxybutyl-TPP + lipoamide <-> S-(3-Methylbutanoyl)-dihydrolipoamide + Thiamine diphosphate  (cytosol)
   Genes: QAK_RS07060 and QAK_RS07065

10. pyruvatethiamin diphosphate acetaldehydetransferase, EC 2.2.1.6
   H+ + Pyruvate + Thiamine diphosphate -> CO2 + Hydroxy ethyl Thiamin diphosphate  (cytosol)
   Genes: QAK_RS04915 or (QAK_RS05605 and QAK_RS05610)

11. Lipoamide synthase, EC 1.2.4.1
   S-Acetyldihydrolipoamide + Thiamine diphosphate -> Hydroxy ethyl Thiamin diphosphate + lipoamide  (cytosol)
   Genes: QAK_RS05605 and QAK_RS05610

12. Isoleucine Transaminase, EC 2.6.1.42
   2-Oxoglutarate + L-isoleucine <-> 3-methyl-2-oxopentanoate + L-glutamate  (cytosol)
   Genes: 1151211.3.711_18.peg

13. Leucine Transaminase, EC 2.6.1.42, 2.6.1.6, 2.6.1.67
   2-Oxoglutarate + L-leucine <-> 4-methyl-2-oxopentanoate + L-glutamate  (cytosol)
   Genes: 1151211.3.711_18.peg

14. Valine Transaminase, EC 2.6.1.42, 2.6.1.6
   2-Oxoglutarate + L-valine <-> 3-methyl-2-oxobutanoate + L-glutamate  (cytosol)
   Genes: 1151211.3.711_18.peg